SRR9220024.asm1 (Gibbons-Lab/2021_microbiome_course_data): Exchange and demand reactions
Organism: an organism or community that the file does not name
248 reactions.

Boundary reactions, cytosol, leaves the system: 4-Hydroxy-benzyl alcohol; 4-hydroxy-5-methyl-3(2H)-furanone; Lipoate (protein bound); Molybdate.
Boundary reactions, extracellular space, both ways: (S)-Propane-1,2-diol; 1,4-alpha-D-glucan; 2',3'-Cyclic AMP; 2',3'-Cyclic CMP; 2',3'-Cyclic GMP; 2',3'-Cyclic UMP; 2 hydroxy 3 methyl butanoate; 2 hydroxy 3 methyl pentanoate; 2 Hydroxymethyl phenol; 2 methylpropanoic acid; 2-Phosphoglycolate; 3 AMP; 3 CMP; 3 methylbutanoic acid; 3 UMP; 4-Aminobutanoate; Trans 4 Hydroxy L proline; 5-Aminopentanoate; 5-Dehydro-D-gluconate; 5'-deoxyribose; 5-Methylthio-D-ribose; 4-aminobenzoate-glutamate; L Arabinitol; L Arabinitol; Acetate; Acetaldehyde; N-Acetyl-D-glucosamine; N-Acetyl-D-mannosamine; N-Acetylmuramate; N-Acetylneuraminate; R Acetoin; Adenine; Adenosine; Agmatine; Beta-Alanine; Ala L asp L; Ala L glu L; Ala-L-Thr-L; D-Alanine; L-Alanine; Ala-Gln; Ala-His; Ala-Leu; L-alanylglycine; D-Allose; N-Acetyl-D-glucosamine(anhydrous)N-Acetylmuramic acid; L-Arabinose; Arbutin; L-Arginine; L-Ascorbate; L-Asparagine; D-Aspartate; L-Aspartate; Biotin; Calcium; Cellulose (n=4 repeating units); Cellobiose; Cys Gly; Methanethiol; Choline; N,N'-diacetylchitobiose; Citrate; Chloride; Carboxymycobactin T (R=8 carbon, final carbon is carboxyl group); CO2; Co2+; Copper; L-Cysteine; Cytidine; 2,3-dihydroxybenzoate; Diacetylchitobiose; Deoxyadenosine; DAMP; DCMP; Deoxycytidine; Dextrin; Deoxyguanosine; Dihydroxyacetone; Deoxyinosine; Deoxyribose; DTMP; DUMP; Deoxyuridine; Enterochelin; Fe2+; Iron (Fe3+); Fe(III)dicitrate; Ferrypyoverdine P putida KT2440 specific; Fe-enterobactin; Folate; Formate; N-Formimidoyl-L-glutamate; D-Fructose; L-Fucose; Fumarate; Sn-Glycero-3-phosphocholine; Sn-Glycero-3-phosphoethanolamine; Glycerophosphoglycerol; Sn-Glycero-3-phospho-1-inositol; Glycerophosphoserine; Beta D-Galactose; D-Galactose; Galactitol; D-Galacturonate; D-Glucosamine; D-Glucose; Alpha D-glucose; D Gluconate; D-Glucuronate; L-Glutamine; L-Glutamate; Beta-1,3/1,4-glucan (Barley, n=4, Glc beta1->3,4 Glc); Beta-1,3/1,4-glucan (Barley, n=6, Glc beta1->3,4 Glc); Gly asn L; Gly asp L; Gly-Cys; Glycine; Gly-Gln; Gly glu L; Gly-Leu; Gly-Met; Gly-Phe; Gly pro L C7H12N2O3; Gly-Tyr; D-Glyceraldehyde; Glycine betaine; Glycerol 3-phosphate; Glycerol; Glycine-glycine-glutamine tripeptide; Guanosine; Oxidized glutathione; Reduced glutathione; Guanine; Hydrogen peroxide; H2O; Hydrogen sulfide; H+; Hexadecanoate (n-C16:0); L-Histidine; Hydroquinone; Hexanoate (n-C6:0); Hypoxanthine; Isobutanol; L-Isoleucine; IMP; Myo-Inositol; Inosine; Iron bound extracellular staphyloferrin A; Iron bound extracellular staphyloferrin B; Potassium.
Boundary reactions, extracellular space, both ways: L-Lactate; Lactose; L-Leucine; Lipoate; Laminaribiose; L-Lysine; Lysine-glutamine-glycine tripeptide; Alpha Methyl D glucoside; L-Malate; Maltose; Maltoheptaose; Maltohexaose; Maltotriose; D-Mannose; 2(alpha-D-Mannosyl)-D-glycerate; Beta Methylglucoside; Methanol; Met L ala L C8H16N2O3S; D-Methionine; L-Methionine; L methionine R oxide; L Methionine S oxide; L-methionine-R-sulfoxide; L-Methionine Sulfoxide; Magnesium; Manganese; D-Mannitol 1-phosphate; D-Mannitol; Molybdate; Ammonium; NMN; Nitrite; Nitrate; O2; Octadecanoate (n-C18:0); Octadecenoate (n-C18:1); L Ornithine; Ornithine; Oxalate; Phenylacetaldehyde; Phenylethyl alcohol; Phenethylamine; L-Phenylalanine; Phosphate; Propanoyl phosphate; Diphosphate; L-Proline; Proline-histidine-glutamine tripeptide; Putrescine; Pyoverdine P putida specific; Raffinose; D-Ribose; Riboflavin C17H20N4O6; L-Rhamnose; Sulfur; Salicylate; Salmochelin-S4; Salmochelin-S4-Fe-III; Salicin; D-Sorbitol; D-Serine; L-Serine; Serine-glutamine-glycine tripeptide; Sulfate; Spermidine; Staphyloferrin A; Staphyloferrin B; Succinate; Sucrose; Taurine; Tagatose; Thiamin; L-Threonine; Thymidine; Trehalose; L-Tryptophan; Thiosulfate; Tetradecanoate (n-C14:0); Trithionate; L-Tyrosine; UDP-N-acetyl-D-glucosamine; Undecaprenyl diphosphate; Undecaprenyl phosphate; Uracil; Urate; Urea; Uridine; L-Valine; Xanthine; Xylotriose; D-Xylose; Xylan (4 backbone units, 1 glcur side chain); Xylobiose; Zinc.